EMBL GEMs Vagococcus fluvialis bH819: Pentose phosphate pathway
Organism: Vagococcus fluvialis bH819
11 reactions and 11 genes.
The model file names no subsystems; reactions are grouped by the subsystem or pathway that their identifiers have in BiGG, VMH, KEGG or MetaCyc, so a group may be only a fragment of its pathway.

1. 2-dehydro-3-deoxy-phosphogluconate aldolase (EDA), EC 4.1.2.55
   2-Dehydro-3-deoxy-D-gluconate 6-phosphate -> Glyceraldehyde 3-phosphate + Pyruvate  (cytosol)
   Genes: WP_086950770.1

2. Transketolase (TKT1), EC 2.2.1.1
   Alpha-D-Ribose 5-phosphate + D-Xylulose 5-phosphate <-> Glyceraldehyde 3-phosphate + Sedoheptulose 7-phosphate  (cytosol)
   Genes: WP_086950208.1

3. Transketolase (TKT2), EC 2.2.1.1
   D-Erythrose 4-phosphate + D-Xylulose 5-phosphate <-> D-Fructose 6-phosphate + Glyceraldehyde 3-phosphate  (cytosol)
   Genes: WP_086950208.1

4. Sedoheptulose 1,7-bisphosphate D-glyceraldehyde-3-phosphate-lyase (FBA3), EC 4.1.2.13
   Sedoheptulose 1,7-bisphosphate <-> Dihydroxyacetone phosphate + D-Erythrose 4-phosphate  (cytosol)
   Genes: WP_086950200.1 or WP_086952824.1

5. Glucose 6-phosphate dehydrogenase (G6PDH2r), EC 1.1.1.49
   D-Glucose 6-phosphate + NADP+ <-> 6-phospho-D-glucono-1,5-lactone + H+ + NADPH  (cytosol)
   Genes: WP_086950987.1

6. 6-phosphogluconolactonase (PGL), EC 3.1.1.31
   6-phospho-D-glucono-1,5-lactone + H2O -> 6-Phospho-D-gluconate + H+  (cytosol)
   Genes: WP_086952763.1

7. Phosphogluconate dehydrogenase (GND), EC 1.1.1.44
   6-Phospho-D-gluconate + NADP+ -> CO2 + NADPH + D-Ribulose 5-phosphate  (cytosol)
   Genes: WP_086950732.1 or WP_086952352.1

8. Ribulose 5-phosphate 3-epimerase (RPE), EC 5.1.3.1
   D-Ribulose 5-phosphate <-> D-Xylulose 5-phosphate  (cytosol)
   Genes: WP_086951262.1

9. Ribose-5-phosphate isomerase (RPI), EC 5.3.1.6
   Alpha-D-Ribose 5-phosphate <-> D-Ribulose 5-phosphate  (cytosol)
   Genes: WP_086950533.1

10. Glucose 6 phosphate isomerase (G6PI), EC 5.3.1.9
   D-Glucose 6-phosphate <-> Beta D glucose 6 phosphate  (cytosol)
   Genes: WP_086951509.1

11. Sedoheptulose-bisphosphatase (SBP), EC 3.1.3.37
   H2O + Sedoheptulose 1,7-bisphosphate -> Phosphate + Sedoheptulose 7-phosphate  (cytosol)